model_acaldus_new (ruirnunes/MicrobialCommunity): Nicotinate and nicotinamide metabolism
Organism: an organism or community that the file does not name
17 reactions and 9 genes.

1. 5-(N-Methyl-4,5-dihydro-1H-pyrrol-2-yl)pyridin-2-ol + H2O <=> 6-Hydroxypseudooxynicotine (R11049__in), EC 1.5.3.5, 1.5.3.6
   H2O + 5-(N-Methyl-4,5-dihydro-1H-pyrrol-2-yl)pyridin-2-ol <=> 6-Hydroxypseudooxynicotine  (inside)

2. ATP + NAD+ <=> ADP + NADP+ (R00104__in), EC 2.7.1.23
   ATP + NAD+ <=> ADP + NADP+  (inside)
   Genes: AEK57050

3. NAD+ + H2O <=> AMP + Nicotinamide D-ribonucleotide (R00103__in), EC 3.6.1.9, 3.6.1.22
   H2O + NAD+ <=> AMP + Nicotinamide D-ribonucleotide  (inside)
   Genes: AEK59465

4. ATP + Nicotinamide D-ribonucleotide <=> Diphosphate + NAD+ (R00137__in), EC 2.7.7.18, 2.7.7.1
   ATP + Nicotinamide D-ribonucleotide <=> Diphosphate + NAD+  (inside)
   Genes: AEK59470

5. Nicotinamide D-ribonucleotide + H2O <=> Nicotinamide-beta-riboside + Orthophosphate (R02323__in), EC 3.1.3.5
   H2O + Nicotinamide D-ribonucleotide <=> Nicotinamide-beta-riboside + Orthophosphate  (inside)
   Genes: AEK56956

6. Nicotinamide-beta-riboside + Orthophosphate <=> Nicotinamide + alpha-D-Ribose 1-phosphate (R02294__in), EC 2.4.2.1
   Nicotinamide-beta-riboside + Orthophosphate <=> Nicotinamide + alpha-D-Ribose 1-phosphate  (inside)
   Genes: AEK59080

7. Nicotinate D-ribonucleoside + Orthophosphate <=> Nicotinate + alpha-D-Ribose 1-phosphate + H+ (R02295__in), EC 2.4.2.1
   Nicotinate D-ribonucleoside + Orthophosphate <=> Nicotinate + H+ + alpha-D-Ribose 1-phosphate  (inside)
   Genes: AEK59080

8. N-Methylmyosmine + H2O <=> Pseudooxynicotine (R11176__in)
   H2O + N-Methylmyosmine <=> Pseudooxynicotine  (inside)

9. 2,6-Dihydroxypseudooxynicotine <=> 2,6-Dihydroxy-N-methylmyosmine + H2O (R07947__in)
   2,6-Dihydroxypseudooxynicotine <=> H2O + 2,6-Dihydroxy-N-methylmyosmine  (inside)

10. 2 2,3,6-Trihydroxypyridine + 2 Oxygen <=> Blue pigment + 2 Hydrogen peroxide (R07948__in)
   2 Oxygen + 2 2,3,6-Trihydroxypyridine <=> Blue pigment + 2 Hydrogen peroxide  (inside)

11. L-Aspartate + Oxygen <=> Iminoaspartate + Hydrogen peroxide (R00481__in), EC 1.4.3.16
   L-Aspartate + Oxygen <=> Iminoaspartate + Hydrogen peroxide  (inside)
   Genes: AEK58954

12. Quinolinate + 2 H2O + Orthophosphate <=> Iminoaspartate + Glycerone phosphate (R04292__in), EC 2.5.1.72
   2 H2O + Quinolinate + Orthophosphate <=> Iminoaspartate + Glycerone phosphate  (inside)
   Genes: AEK59438

13. ATP + Deamino-NAD+ + Ammonia <=> AMP + Diphosphate + NAD+ (R00189__in), EC 6.3.1.5, 6.3.5.1
   Ammonia + ATP + Deamino-NAD+ <=> Diphosphate + AMP + NAD+  (inside)
   Genes: AEK59084

14. Nicotinate D-ribonucleotide + H2O <=> Nicotinate D-ribonucleoside + Orthophosphate (R03346__in), EC 3.1.3.5
   H2O + Nicotinate D-ribonucleotide <=> Nicotinate D-ribonucleoside + Orthophosphate  (inside)
   Genes: AEK56956

15. ATP + Nicotinate D-ribonucleotide <=> Diphosphate + Deamino-NAD+ (R03005__in), EC 2.7.7.18, 2.7.7.1
   ATP + Nicotinate D-ribonucleotide <=> Diphosphate + Deamino-NAD+  (inside)
   Genes: AEK59470

16. Deamino-NAD+ + H2O <=> AMP + Nicotinate D-ribonucleotide (R03004__in), EC 3.6.1.9, 3.6.1.22
   H2O + Deamino-NAD+ <=> AMP + Nicotinate D-ribonucleotide  (inside)
   Genes: AEK59465

17. Nicotinate D-ribonucleotide + Diphosphate + CO2 <=> Quinolinate + 5-Phospho-alpha-D-ribose 1-diphosphate (R03348__in), EC 2.4.2.19
   Diphosphate + Nicotinate D-ribonucleotide + CO2 <=> Quinolinate + 5-Phospho-alpha-D-ribose 1-diphosphate  (inside)
   Genes: AEK57369

Genes: AEK59470, AEK56956, AEK59438, AEK57050, AEK59465, AEK59084, AEK59080, AEK57369, AEK58954